One subsystem of blankName (saracardoso/Metabolic_Models), a genome-scale metabolic model of Homo sapiens: 27 reactions and 21 genes.

1. MAR01440, EC 1.1.1.34
   2 H+ + HMG-CoA + 2 NADPH -> (R)-mevalonate + CoA + 2 NADP+  (cytosol)
   Genes: HMGCR
   Evidence: PMID 10698924, 11108725, 12454262, 3745272, 3883347
   KEGG R02082; MetaNetX MNXR100659, MNXR107304

2. MAR01445, EC 2.7.1.36
   (R)-mevalonate + ATP -> (R)-5-phosphomevalonate + ADP + H+  (cytosol)
   Genes: MVK
   Evidence: PMID 1377680, 14730012, 11108725, 11111075, 12121718, 14730012, 17180682, 7904598
   Rhea 17066, 17065; KEGG R02245; MetaNetX MNXR101495, MNXR124220

3. MAR01448, EC 2.7.4.2
   (R)-5-diphosphomevalonate + ADP <-> (R)-5-phosphomevalonate + ATP  (cytosol)
   Genes: PMVK
   Evidence: PMID 16519518, 14729858, 10191291, 11108725, 12121718, 14729858, 17180682, 8663599
   Rhea 16344, 16341; KEGG R03245; MetaNetX MNXR103043, MNXR124726

4. MAR01454, EC 5.3.3.2
   isopentenyl-pPP -> dimethylallyl-PP  (cytosol)
   Genes: IDI1 or IDI2
   Evidence: PMID 8806705, 11108725, 12121718, 17180682, 8806705
   KEGG R01123; MetaNetX MNXR100796

5. MAR01465, EC 2.5.1.21
   PPi + presqualene-PP <-> 2 farnesyl-PP  (cytosol)
   Genes: FDFT1
   Evidence: PMID 10896663, 11108725, 1527001, 17180682, 7864626, 8509416
   KEGG R00702; MetaNetX MNXR103264

6. MAR01467, EC 2.5.1.21
   H+ + NADPH + presqualene-PP -> NADP+ + PPi + squalene  (cytosol)
   Genes: FDFT1
   Evidence: PMID 10896663, 10449533, 1527001, 7864626, 8509416
   KEGG R02872; MetaNetX MNXR104539

7. MAR01470, EC 1.14.13.132
   H+ + NADPH + O2 + squalene -> H2O + NADP+ + squalene 2,3-oxide  (cytosol)
   Genes: SQLE
   Evidence: PMID 10666321, 10484604, 10666321, 11108725, 7946524, 8993542
   KEGG R02874; MetaNetX MNXR104447

8. MAR01473, EC 5.4.99.7
   squalene 2,3-oxide -> lanosterol  (cytosol)
   Genes: LSS
   Evidence: PMID 8593458, 5918048, 10484604, 11108725, 7639730, 7946524, 8993542
   KEGG R03199; MetaNetX MNXR101117, MNXR124219

9. MAR01477, EC 1.14.13.70
   H+ + lanosterol + NADPH + O2 -> 4,4-dimethyl-14alpha-hydroxymethyl-5alpha-cholesta-8,24-dien-3beta-ol + H2O + NADP+  (cytosol)
   Genes: CYP51A1 Closed in the default model.

10. MAR01478, EC 1.14.13.70
   4,4-dimethyl-14alpha-hydroxymethyl-5alpha-cholesta-8,24-dien-3beta-ol + H+ + NADPH + O2 -> 4,4-dimethyl-14alpha-formyl-5alpha-cholesta-8,24-dien-3beta-ol + 2 H2O + NADP+  (cytosol)
   Genes: CYP51A1 Closed in the default model.

11. MAR01479, EC 1.14.13.70
   4,4-dimethyl-14alpha-formyl-5alpha-cholesta-8,24-dien-3beta-ol + NADPH + O2 -> 4,4-dimethyl-5alpha-cholesta-8,14,24-trien-3beta-ol + formate + H2O + NADP+  (cytosol)
   Genes: CYP51A1
   Evidence: PMID 11111101
   KEGG R05640 Closed in the default model.

12. MAR01484, EC 1.3.1.70
   4,4-dimethyl-5alpha-cholesta-8,14,24-trien-3beta-ol + H+ + NADPH -> 14-demethyllanosterol + NADP+  (cytosol)
   Genes: LBR or TM7SF2
   Evidence: PMID 16784888, 11969204, 7946524
   KEGG R05639; MetaNetX MNXR109728, MNXR124241

13. MAR01490, EC 1.14.13.72
   14-demethyllanosterol + H+ + NADPH + O2 -> 4alpha-hydroxymethyl-4beta-methyl-5alpha-cholesta-8,24-dien-3beta-ol + H2O + NADP+  (cytosol)
   Genes: MSMO1 or FAXDC2
   KEGG R07509

14. MAR01493, EC 1.14.13.72
   4alpha-hydroxymethyl-4beta-methyl-5alpha-cholesta-8,24-dien-3beta-ol + H+ + NADPH + O2 -> 4alpha-formyl-4beta-methyl-5alpha-cholesta-8,24-dien-3beta-ol + 2 H2O + NADP+  (cytosol)
   Genes: MSMO1 or FAXDC2

15. MAR01494, EC 1.14.13.72
   4alpha-formyl-4beta-methyl-5alpha-cholesta-8,24-dien-3beta-ol + H+ + NADPH + O2 -> 4alpha-carboxy-4beta-methyl-5alpha-cholesta-8,24-dien-3beta-ol + H2O + NADP+  (cytosol)
   Genes: MSMO1 or FAXDC2

16. MAR01495, EC 1.1.1.170
   4alpha-carboxy-4beta-methyl-5alpha-cholesta-8,24-dien-3beta-ol + NADP+ -> 3-keto-4-methylzymosterol + CO2 + H+ + NADPH  (cytosol)
   Genes: NSDHL or MAGEA2B or MAGEA2
   Evidence: PMID 10369263, 11969204, 12837764, 14506130, 7946524
   KEGG R07494; MetaNetX MNXR111122 Closed in the default model.

17. MAR01500, EC 1.1.1.270
   3-keto-4-methylzymosterol + 3 H+ + NADP+ <-> 4alpha-methylzymosterol + NADPH  (cytosol)
   Genes: HSD17B7
   Evidence: PMID 11969204, 10544267, 12732193, 12829805
   KEGG R07495; MetaNetX MNXR111123, MNXR124772

18. MAR01502, EC 1.14.13.72
   4alpha-methylzymosterol + H+ + NADPH + O2 -> 4alpha-hydroxymethyl-5alpha-cholesta-8,24-dien-3beta-ol + H2O + NADP+  (cytosol)
   Genes: MSMO1 or FAXDC2

19. MAR01503, EC 1.14.13.72
   4alpha-hydroxymethyl-5alpha-cholesta-8,24-dien-3beta-ol + H+ + NADPH + O2 -> 4alpha-formyl-5alpha-cholesta-8,24-dien-3beta-ol + 2 H2O + NADP+  (cytosol)
   Genes: MSMO1 or FAXDC2

20. MAR01504, EC 1.14.13.72
   4alpha-formyl-5alpha-cholesta-8,24-dien-3beta-ol + H+ + NADPH + O2 -> 4alpha-carboxy-5alpha-cholesta-8,24-dien-3beta-ol + H2O + NADP+  (cytosol)
   Genes: MSMO1 or FAXDC2

21. MAR01505, EC 1.1.1.170
   4alpha-carboxy-5alpha-cholesta-8,24-dien-3beta-ol + NADP+ -> 5alpha-cholesta-8,24-dien-3-one + CO2 + H+ + NADPH  (cytosol)
   Genes: NSDHL
   Evidence: PMID 14506130
   MetaNetX MNXR124242

22. MAR01509, EC 1.1.1.270
   5alpha-cholesta-8,24-dien-3-one + H+ + NADPH -> NADP+ + zymosterol  (cytosol)
   Genes: HSD17B7
   Evidence: PMID 11969204
   MetaNetX MNXR124771

23. MAR01512, EC 5.3.3.5
   zymosterol -> 5alpha-cholesta-7,24-dien-3beta-ol  (cytosol)
   Genes: EBP
   Evidence: PMID 10391218, 10391219, 12133002, 2422166, 7946524
   KEGG R04804; MetaNetX MNXR109128, MNXR96689

24. MAR01516, EC 1.14.21.6
   5alpha-cholesta-7,24-dien-3beta-ol + H+ + NADPH + O2 -> 7-dehydrodesmosterol + 2 H2O + NADP+  (cytosol)
   Genes: SC5D
   Evidence: PMID 12189593, 12812989, 11969204
   KEGG R04667; MetaNetX MNXR101244, MNXR109034

25. MAR01519, EC 1.3.1.21
   7-dehydrodesmosterol + H+ + NADPH -> desmosterol + NADP+  (cytosol)
   Genes: DHCR7
   Evidence: PMID 9465114, 15670717, 9465114, 11111101
   KEGG R03724; MetaNetX MNXR124776, MNXR97383

26. MAR01526, EC 1.3.1.72
   desmosterol + H+ + NADPH -> cholesterol + NADP+  (cytosol)
   Genes: DHCR24
   Evidence: PMID 11519011, 15670717, 7946524, 9465114
   KEGG R01457; MetaNetX MNXR107005, MNXR124245 Closed in the default model.

27. MAR01496, EC 1.1.1.170
   4alpha-carboxy-4beta-methyl-5alpha-cholesta-8,24-dien-3beta-ol + NAD+ -> 3-keto-4-methylzymosterol + CO2 + H+ + NADH  (cytosol)
   Genes: NSDHL
   Evidence: PMID 14506130, 10369263, 11969204, 12837764, 14506130, 7946524
   MetaNetX MNXR124238

Subsystem: Cholesterol biosynthesis 1 (Bloch pathway)